Ltho_smetana (saranicolesousa/S4WC): fatty acid elongation -- saturated
Organism: an organism or community that the file does not name
20 reactions and 3 genes.
The model file names no subsystems; reactions are grouped by the subsystem or pathway that their identifiers have in BiGG, VMH, KEGG or MetaCyc, so a group may be only a fragment of its pathway.

reaction | equation | compartment | EC | gene rule | PMID
3-oxoacyl-[acyl-carrier-protein] reductase (1.1.1.100) | 3-oxo-decanoyl-[acp] + NADPH(4-) + H+ -> (R)-3-hydroxy-decanoyl-[acp] + NADP(3-) | cytosol | 1.1.1.100 | XP_002551802.1 or XP_002553078.1 | -
3-oxoacyl-[acyl-carrier-protein] reductase (1.1.1.100) | 3-oxo-dodecanoyl-[acp] + NADPH(4-) -> (R)-3-hydroxy-dodecanoyl-[acp] + 2 H+ + NADP(3-) | mitochondrion | 1.1.1.100 | XP_002551802.1 or XP_002553078.1 | -
3-oxoacyl-[acyl-carrier-protein] reductase (1.1.1.100) | 3-oxo-hexadecanoyl-[acp] + NADPH(4-) -> (R)-3-hydroxy-palmitoyl-[acp] + 3 H+ + NADP(3-) | cytosol | 1.1.1.100 | XP_002551802.1 or XP_002553078.1 | -
3-oxoacyl-[acyl-carrier-protein] reductase (1.1.1.100) | 3-oxo-hexadecanoyl-[acp] + NADPH(4-) -> (R)-3-hydroxy-palmitoyl-[acp] + 3 H+ + NADP(3-) | mitochondrion | 1.1.1.100 | XP_002551802.1 or XP_002553078.1 | -
3-oxoacyl-[acyl-carrier-protein] reductase (1.1.1.100) | 3-oxo-stearoyl-[acp] + NADPH(4-) -> (R)-3-hydroxy-stearoyl-[acp] + H+ + NADP(3-) | cytosol | 1.1.1.100 | XP_002551802.1 or XP_002553078.1 | -
3-oxoacyl-[acyl-carrier-protein] reductase (1.1.1.100) | 3-oxo-tetradecanoyl-[acp] + NADPH(4-) -> (R)-3-hydroxy-tetradecanoyl-[acp] + H+ + NADP(3-) | cytosol | 1.1.1.100 | XP_002551802.1 or XP_002553078.1 | -
3-oxoacyl-[acyl-carrier-protein] reductase (1.1.1.100) | 3-oxo-hexanoyl-[acp] + NADPH(4-) + H+ -> (R)-3-hydroxy-hexanoyl-[acp] + NADP(3-) | cytosol | 1.1.1.100 | XP_002551802.1 or XP_002553078.1 | -
3-hydroxyacyl-[acyl-carrier-protein] dehydratase (4.2.1.59) | (R)-3-hydroxy-hexanoyl-[acp] + 2 H+ -> water + (2E)-hexenoyl-[acp] | cytosol | 2.3.1.86, 4.2.1.59 | XP_002553365.1 | -
3-oxoacyl-[acyl-carrier-protein] reductase (1.1.1.100) | 3-oxo-hexanoyl-[acp] + NADPH(4-) + H+ -> (R)-3-hydroxy-hexanoyl-[acp] + NADP(3-) | mitochondrion | 1.1.1.100 | XP_002551802.1 or XP_002553078.1 | -
3-hydroxyacyl-[acyl-carrier-protein] dehydratase (4.2.1.59) | (R)-3-hydroxy-hexanoyl-[acp] + 2 H+ -> water + (2E)-hexenoyl-[acp] | mitochondrion | 2.3.1.86, 4.2.1.59 | XP_002553365.1 | -
3-oxoacyl-[acyl-carrier-protein] reductase (1.1.1.100) | 3-oxo-octanoyl-[acp] + NADPH(4-) + H+ -> (R)-3-hydroxy-octanoyl-[acp] + NADP(3-) | cytosol | 1.1.1.100 | XP_002551802.1 or XP_002553078.1 | -
3-hydroxyacyl-[acyl-carrier-protein] dehydratase (4.2.1.59) | (R)-3-hydroxy-octanoyl-[acp] + 2 H+ -> water + (2E)-octenoyl-[acp] | cytosol | 2.3.1.86, 4.2.1.59 | XP_002553365.1 | -
3-oxoacyl-[acyl-carrier-protein] reductase (1.1.1.100) | 3-oxo-octanoyl-[acp] + NADPH(4-) + H+ -> (R)-3-hydroxy-octanoyl-[acp] + NADP(3-) | mitochondrion | 1.1.1.100 | XP_002551802.1 or XP_002553078.1 | -
3-hydroxyacyl-[acyl-carrier-protein] dehydratase (4.2.1.59) | (R)-3-hydroxy-octanoyl-[acp] + 2 H+ -> water + (2E)-octenoyl-[acp] | mitochondrion | 2.3.1.86, 4.2.1.59 | XP_002553365.1 | -
3-hydroxyacyl-[acyl-carrier-protein] dehydratase (4.2.1.59) | (R)-3-hydroxy-butanoyl-[acp] + 2 H+ -> (2E)-butenoyl-[acp] + water | cytosol | 2.3.1.86, 4.2.1.59 | XP_002553365.1 | -
3-hydroxyacyl-[acyl-carrier-protein] dehydratase (4.2.1.59) | (R)-3-hydroxy-butanoyl-[acp] + 2 H+ -> (2E)-butenoyl-[acp] + water | mitochondrion | 2.3.1.86, 4.2.1.59 | XP_002553365.1 | -
3-hydroxyacyl-[acyl-carrier-protein] dehydratase (4.2.1.59) | 3-hydroxyglutarate-methylester-[acp] -> (2E)-glutarate-methylester-[acp] + water | cytosol | 2.3.1.86, 4.2.1.59 | XP_002553365.1 | -
3-hydroxyacyl-[acyl-carrier-protein] dehydratase (4.2.1.59) | 3-hydroxypimelate-methylester-[acp] -> (2E)-pimelate-methylester-[acp] + water | cytosol | 2.3.1.86, 4.2.1.59 | XP_002553365.1 | -
3-oxoacyl-[acyl-carrier-protein] reductase (1.1.1.100)_1_0_1_1_1_1_0_1_1_1_1_0_1_1_1_1_0_1_1_1_1_0_1_1_1 | 3-oxo-dodecanoyl-[acp] + NADPH(4-) -> (R)-3-hydroxy-dodecanoyl-[acp] + 2 H+ + NADP(3-) | cytosol | 1.1.1.100 | XP_002551802.1 or XP_002553078.1 | -
3-oxoacyl-[acyl-carrier-protein] reductase (1.1.1.100)_0_1_1_1_1_0_1_1_1_1_0_1_1_1_1_0_1_1_1_1_0_1_1_1_1 | 3-oxo-stearoyl-[acp] + NADPH(4-) -> (R)-3-hydroxy-stearoyl-[acp] + H+ + NADP(3-) | mitochondrion | 1.1.1.100 | XP_002551802.1 or XP_002553078.1 | -